One subsystem of Path2Models BMID000000141256, a genome-scale metabolic model of Burkholderia sp. CCGE1001: 1 reaction and 8 genes.
The model assigns no subsystems; reactions are grouped by the KEGG pathway of their KEGG reaction, so a group may be only a fragment of its pathway. Arrows are two-way because the pipeline did not curate directions.

1. sedoheptulose-7-phosphate:D-glyceraldehyde-3-phosphate glycolaldehydetransferase, EC 2.2.1.-, 2.2.1.1
   sedoheptulose 7-phosphate(2-) + 1-deoxy-1-imino-D-erythrose 4-phosphate ⇌ 3-amino-3-deoxy-D-fructose 6-phosphate + D-ribose 5-phosphate  (intracellular)
   Genes: BC1001_3034 or BC1001_3437 or BC1001_3438 or BC1001_3653 or BC1001_3958 or BC1001_5109 or BC1001_5110 or BC1001_5956

Subsystem: Biosynthesis of ansamycins